One subsystem of Lactobacillus fermentum strain LAC FRN-92 (Tjmoutinho/Lactobacillus), a genome-scale metabolic model of Limosilactobacillus fermentum: 3 reactions and 2 genes.
The model file names no subsystems; reactions are grouped by the subsystem or pathway that their identifiers have in BiGG, VMH, KEGG or MetaCyc, so a group may be only a fragment of its pathway.

reaction | equation | compartment | EC | gene rule | PMID
(S)-3-Hydroxybutanoyl-CoA:NADP+ oxidoreductase | NADP + (S)-3-Hydroxybutyryl-CoA <-> NADPH + H+ + Acetoacetyl-CoA | cytosol | 1.1.1.157 | 1613_._136_._peg_._1431 or 1613_._136_._peg_._1431 | -
4-Carboxymuconolactone carboxy-lyase | H+ + 4-Carboxymuconolactone -> CO2 + 3-oxoadipate-enol-lactone | cytosol | 4.1.1.44 | 1613_._136_._peg_._1039 | -
4-hydroxybenzoate,NADPH:oxygen oxidoreductase (1-hydroxylating, decarboxylating) | H2O + NADP + CO2 + Quinol -> NADPH + O2 + 2 H+ + 4-Hydroxybenzoate | cytosol | 1.14.13.64 | - | -

Subsystem: Benzoate degradation